Phosphatidylethanolamine N-methyltransferase (PEMT, UniProt Q7YRH6) (part 1 of 7)

Organism: Bos taurus
EC: 2.1.1.17; 2.1.1.71

Reactions catalysed
S-Adenosylmethionine + Phosphatidyl-N-dimethylethanolamine => S-Adenosylhomocysteine + Phosphatidylcholine
S-Adenosylmethionine + an L-1-Phosphatidylethanolamine => S-Adenosylhomocysteine + Phosphatidyl-N-methylethanolamine
S-Adenosylmethionine + Phosphatidyl-N-methylethanolamine => S-Adenosylhomocysteine + Phosphatidyl-N-dimethylethanolamine
S-Adenosylmethionine + PE(16:0/16:0) => S-Adenosylhomocysteine + PE-NMe(16:0/16:0)
PE-NMe(16:0/16:0) + S-Adenosylmethionine => PE-NMe2(16:0/16:0) + S-Adenosylhomocysteine
S-Adenosylmethionine + PE-NMe2(16:0/16:0) => S-Adenosylhomocysteine + PC(16:0/16:0)
S-Adenosylmethionine + PE(14:0/14:0) => S-Adenosylhomocysteine + PE-NMe(14:0/14:0)
PE-NMe(14:0/14:0) + S-Adenosylmethionine => PE-NMe2(14:0/14:0) + S-Adenosylhomocysteine
S-Adenosylmethionine + PE-NMe2(14:0/14:0) => S-Adenosylhomocysteine + PC(14:0/14:0)
S-Adenosylmethionine + PE(14:0/14:1(9Z)) => S-Adenosylhomocysteine + PE-NMe(14:0/14:1(9Z))
PE-NMe(14:0/14:1(9Z)) + S-Adenosylmethionine => PE-NMe2(14:0/14:1(9Z)) + S-Adenosylhomocysteine
S-Adenosylmethionine + PE-NMe2(14:0/14:1(9Z)) => S-Adenosylhomocysteine + PC(14:0/14:1(9Z))
S-Adenosylmethionine + PE(14:0/15:0) => S-Adenosylhomocysteine + PE-NMe(14:0/15:0)
PE-NMe(14:0/15:0) + S-Adenosylmethionine => PE-NMe2(14:0/15:0) + S-Adenosylhomocysteine
S-Adenosylmethionine + PE-NMe2(14:0/15:0) => S-Adenosylhomocysteine + PC(14:0/15:0)
S-Adenosylmethionine + PE(14:0/16:0) => S-Adenosylhomocysteine + PE-NMe(14:0/16:0)
PE-NMe(14:0/16:0) + S-Adenosylmethionine => PE-NMe2(14:0/16:0) + S-Adenosylhomocysteine
S-Adenosylmethionine + PE-NMe2(14:0/16:0) => S-Adenosylhomocysteine + PC(14:0/16:0)
S-Adenosylmethionine + PE(14:0/16:1(9Z)) => S-Adenosylhomocysteine + PE-NMe(14:0/16:1(9Z))
PE-NMe(14:0/16:1(9Z)) + S-Adenosylmethionine => PE-NMe2(14:0/16:1(9Z)) + S-Adenosylhomocysteine
S-Adenosylmethionine + PE-NMe2(14:0/16:1(9Z)) => S-Adenosylhomocysteine + PC(14:0/16:1(9Z))
S-Adenosylmethionine + PE(14:0/18:0) => S-Adenosylhomocysteine + PE-NMe(14:0/18:0)
PE-NMe(14:0/18:0) + S-Adenosylmethionine => PE-NMe2(14:0/18:0) + S-Adenosylhomocysteine
S-Adenosylmethionine + PE-NMe2(14:0/18:0) => S-Adenosylhomocysteine + PC(14:0/18:0)
S-Adenosylmethionine + PE(14:0/18:1(11Z)) => S-Adenosylhomocysteine + PE-NMe(14:0/18:1(11Z))
PE-NMe(14:0/18:1(11Z)) + S-Adenosylmethionine => PE-NMe2(14:0/18:1(11Z)) + S-Adenosylhomocysteine
S-Adenosylmethionine + PE-NMe2(14:0/18:1(11Z)) => S-Adenosylhomocysteine + PC(14:0/18:1(11Z))
S-Adenosylmethionine + PE(14:0/18:1(9Z)) => S-Adenosylhomocysteine + PE-NMe(14:0/18:1(9Z))
PE-NMe(14:0/18:1(9Z)) + S-Adenosylmethionine => PE-NMe2(14:0/18:1(9Z)) + S-Adenosylhomocysteine
S-Adenosylmethionine + PE-NMe2(14:0/18:1(9Z)) => S-Adenosylhomocysteine + PC(14:0/18:1(9Z))
S-Adenosylmethionine + PE(14:0/18:2(9Z,12Z)) => S-Adenosylhomocysteine + PE-NMe(14:0/18:2(9Z,12Z))
PE-NMe(14:0/18:2(9Z,12Z)) + S-Adenosylmethionine => PE-NMe2(14:0/18:2(9Z,12Z)) + S-Adenosylhomocysteine
S-Adenosylmethionine + PE-NMe2(14:0/18:2(9Z,12Z)) => S-Adenosylhomocysteine + PC(14:0/18:2(9Z,12Z))
S-Adenosylmethionine + PE(14:0/18:3(6Z,9Z,12Z)) => S-Adenosylhomocysteine + PE-NMe(14:0/18:3(6Z,9Z,12Z))
PE-NMe(14:0/18:3(6Z,9Z,12Z)) + S-Adenosylmethionine => PE-NMe2(14:0/18:3(6Z,9Z,12Z)) + S-Adenosylhomocysteine
S-Adenosylmethionine + PE-NMe2(14:0/18:3(6Z,9Z,12Z)) => S-Adenosylhomocysteine + PC(14:0/18:3(6Z,9Z,12Z))
S-Adenosylmethionine + PE(14:0/18:3(9Z,12Z,15Z)) => S-Adenosylhomocysteine + PE-NMe(14:0/18:3(9Z,12Z,15Z))
PE-NMe(14:0/18:3(9Z,12Z,15Z)) + S-Adenosylmethionine => PE-NMe2(14:0/18:3(9Z,12Z,15Z)) + S-Adenosylhomocysteine
S-Adenosylmethionine + PE-NMe2(14:0/18:3(9Z,12Z,15Z)) => S-Adenosylhomocysteine + PC(14:0/18:3(9Z,12Z,15Z))
S-Adenosylmethionine + PE(14:0/18:4(6Z,9Z,12Z,15Z)) => S-Adenosylhomocysteine + PE-NMe(14:0/18:4(6Z,9Z,12Z,15Z))
PE-NMe(14:0/18:4(6Z,9Z,12Z,15Z)) + S-Adenosylmethionine => PE-NMe2(14:0/18:4(6Z,9Z,12Z,15Z)) + S-Adenosylhomocysteine
S-Adenosylmethionine + PE-NMe2(14:0/18:4(6Z,9Z,12Z,15Z)) => S-Adenosylhomocysteine + PC(14:0/18:4(6Z,9Z,12Z,15Z))
S-Adenosylmethionine + PE(14:0/20:0) => S-Adenosylhomocysteine + PE-NMe(14:0/20:0)
PE-NMe(14:0/20:0) + S-Adenosylmethionine => PE-NMe2(14:0/20:0) + S-Adenosylhomocysteine
S-Adenosylmethionine + PE-NMe2(14:0/20:0) => S-Adenosylhomocysteine + PC(14:0/20:0)
S-Adenosylmethionine + PE(14:0/20:1(11Z)) => S-Adenosylhomocysteine + PE-NMe(14:0/20:1(11Z))
PE-NMe(14:0/20:1(11Z)) + S-Adenosylmethionine => PE-NMe2(14:0/20:1(11Z)) + S-Adenosylhomocysteine
S-Adenosylmethionine + PE-NMe2(14:0/20:1(11Z)) => S-Adenosylhomocysteine + PC(14:0/20:1(11Z))
S-Adenosylmethionine + PE(14:0/20:2(11Z,14Z)) => S-Adenosylhomocysteine + PE-NMe(14:0/20:2(11Z,14Z))
PE-NMe(14:0/20:2(11Z,14Z)) + S-Adenosylmethionine => PE-NMe2(14:0/20:2(11Z,14Z)) + S-Adenosylhomocysteine
S-Adenosylmethionine + PE-NMe2(14:0/20:2(11Z,14Z)) => S-Adenosylhomocysteine + PC(14:0/20:2(11Z,14Z))
S-Adenosylmethionine + PE(14:0/20:3(5Z,8Z,11Z)) => S-Adenosylhomocysteine + PE-NMe(14:0/20:3(5Z,8Z,11Z))
PE-NMe(14:0/20:3(5Z,8Z,11Z)) + S-Adenosylmethionine => PE-NMe2(14:0/20:3(5Z,8Z,11Z)) + S-Adenosylhomocysteine
S-Adenosylmethionine + PE-NMe2(14:0/20:3(5Z,8Z,11Z)) => S-Adenosylhomocysteine + PC(14:0/20:3(5Z,8Z,11Z))
S-Adenosylmethionine + PE(14:0/20:3(8Z,11Z,14Z)) => S-Adenosylhomocysteine + PE-NMe(14:0/20:3(8Z,11Z,14Z))
PE-NMe(14:0/20:3(8Z,11Z,14Z)) + S-Adenosylmethionine => PE-NMe2(14:0/20:3(8Z,11Z,14Z)) + S-Adenosylhomocysteine
S-Adenosylmethionine + PE-NMe2(14:0/20:3(8Z,11Z,14Z)) => S-Adenosylhomocysteine + PC(14:0/20:3(8Z,11Z,14Z))
S-Adenosylmethionine + PE(14:0/20:4(5Z,8Z,11Z,14Z)) => S-Adenosylhomocysteine + PE-NMe(14:0/20:4(5Z,8Z,11Z,14Z))
PE-NMe(14:0/20:4(5Z,8Z,11Z,14Z)) + S-Adenosylmethionine => PE-NMe2(14:0/20:4(5Z,8Z,11Z,14Z)) + S-Adenosylhomocysteine
S-Adenosylmethionine + PE-NMe2(14:0/20:4(5Z,8Z,11Z,14Z)) => S-Adenosylhomocysteine + PC(14:0/20:4(5Z,8Z,11Z,14Z))
S-Adenosylmethionine + PE(14:0/20:4(8Z,11Z,14Z,17Z)) => S-Adenosylhomocysteine + PE-NMe(14:0/20:4(8Z,11Z,14Z,17Z))
PE-NMe(14:0/20:4(8Z,11Z,14Z,17Z)) + S-Adenosylmethionine => PE-NMe2(14:0/20:4(8Z,11Z,14Z,17Z)) + S-Adenosylhomocysteine
S-Adenosylmethionine + PE-NMe2(14:0/20:4(8Z,11Z,14Z,17Z)) => S-Adenosylhomocysteine + PC(14:0/20:4(8Z,11Z,14Z,17Z))
S-Adenosylmethionine + PE(14:0/20:5(5Z,8Z,11Z,14Z,17Z)) => S-Adenosylhomocysteine + PE-NMe(14:0/20:5(5Z,8Z,11Z,14Z,17Z))
PE-NMe(14:0/20:5(5Z,8Z,11Z,14Z,17Z)) + S-Adenosylmethionine => PE-NMe2(14:0/20:5(5Z,8Z,11Z,14Z,17Z)) + S-Adenosylhomocysteine
S-Adenosylmethionine + PE-NMe2(14:0/20:5(5Z,8Z,11Z,14Z,17Z)) => S-Adenosylhomocysteine + PC(14:0/20:5(5Z,8Z,11Z,14Z,17Z))
S-Adenosylmethionine + PE(14:0/22:0) => S-Adenosylhomocysteine + PE-NMe(14:0/22:0)
PE-NMe(14:0/22:0) + S-Adenosylmethionine => PE-NMe2(14:0/22:0) + S-Adenosylhomocysteine
S-Adenosylmethionine + PE-NMe2(14:0/22:0) => S-Adenosylhomocysteine + PC(14:0/22:0)
S-Adenosylmethionine + PE(14:0/22:1(13Z)) => S-Adenosylhomocysteine + PE-NMe(14:0/22:1(13Z))
PE-NMe(14:0/22:1(13Z)) + S-Adenosylmethionine => PE-NMe2(14:0/22:1(13Z)) + S-Adenosylhomocysteine
S-Adenosylmethionine + PE-NMe2(14:0/22:1(13Z)) => S-Adenosylhomocysteine + PC(14:0/22:1(13Z))
S-Adenosylmethionine + PE(14:0/22:2(13Z,16Z)) => S-Adenosylhomocysteine + PE-NMe(14:0/22:2(13Z,16Z))
PE-NMe(14:0/22:2(13Z,16Z)) + S-Adenosylmethionine => PE-NMe2(14:0/22:2(13Z,16Z)) + S-Adenosylhomocysteine
S-Adenosylmethionine + PE-NMe2(14:0/22:2(13Z,16Z)) => S-Adenosylhomocysteine + PC(14:0/22:2(13Z,16Z))
S-Adenosylmethionine + PE(14:0/22:4(7Z,10Z,13Z,16Z)) => S-Adenosylhomocysteine + PE-NMe(14:0/22:4(7Z,10Z,13Z,16Z))
PE-NMe(14:0/22:4(7Z,10Z,13Z,16Z)) + S-Adenosylmethionine => PE-NMe2(14:0/22:4(7Z,10Z,13Z,16Z)) + S-Adenosylhomocysteine
S-Adenosylmethionine + PE-NMe2(14:0/22:4(7Z,10Z,13Z,16Z)) => S-Adenosylhomocysteine + PC(14:0/22:4(7Z,10Z,13Z,16Z))
S-Adenosylmethionine + PE(14:0/22:5(4Z,7Z,10Z,13Z,16Z)) => S-Adenosylhomocysteine + PE-NMe(14:0/22:5(4Z,7Z,10Z,13Z,16Z))
PE-NMe(14:0/22:5(4Z,7Z,10Z,13Z,16Z)) + S-Adenosylmethionine => PE-NMe2(14:0/22:5(4Z,7Z,10Z,13Z,16Z)) + S-Adenosylhomocysteine
S-Adenosylmethionine + PE-NMe2(14:0/22:5(4Z,7Z,10Z,13Z,16Z)) => S-Adenosylhomocysteine + PC(14:0/22:5(4Z,7Z,10Z,13Z,16Z))
S-Adenosylmethionine + PE(14:0/22:5(7Z,10Z,13Z,16Z,19Z)) => S-Adenosylhomocysteine + PE-NMe(14:0/22:5(7Z,10Z,13Z,16Z,19Z))
PE-NMe(14:0/22:5(7Z,10Z,13Z,16Z,19Z)) + S-Adenosylmethionine => PE-NMe2(14:0/22:5(7Z,10Z,13Z,16Z,19Z)) + S-Adenosylhomocysteine
S-Adenosylmethionine + PE-NMe2(14:0/22:5(7Z,10Z,13Z,16Z,19Z)) => S-Adenosylhomocysteine + PC(14:0/22:5(7Z,10Z,13Z,16Z,19Z))
S-Adenosylmethionine + PE(14:0/22:6(4Z,7Z,10Z,13Z,16Z,19Z)) => S-Adenosylhomocysteine + PE-NMe(14:0/22:6(4Z,7Z,10Z,13Z,16Z,19Z))
PE-NMe(14:0/22:6(4Z,7Z,10Z,13Z,16Z,19Z)) + S-Adenosylmethionine => PE-NMe2(14:0/22:6(4Z,7Z,10Z,13Z,16Z,19Z)) + S-Adenosylhomocysteine
S-Adenosylmethionine + PE-NMe2(14:0/22:6(4Z,7Z,10Z,13Z,16Z,19Z)) => S-Adenosylhomocysteine + PC(14:0/22:6(4Z,7Z,10Z,13Z,16Z,19Z))
S-Adenosylmethionine + PE(14:0/24:0) => S-Adenosylhomocysteine + PE-NMe(14:0/24:0)
PE-NMe(14:0/24:0) + S-Adenosylmethionine => PE-NMe2(14:0/24:0) + S-Adenosylhomocysteine
S-Adenosylmethionine + PE-NMe2(14:0/24:0) => S-Adenosylhomocysteine + PC(14:0/24:0)
S-Adenosylmethionine + PE(14:0/24:1(15Z)) => S-Adenosylhomocysteine + PE-NMe(14:0/24:1(15Z))
PE-NMe(14:0/24:1(15Z)) + S-Adenosylmethionine => PE-NMe2(14:0/24:1(15Z)) + S-Adenosylhomocysteine
S-Adenosylmethionine + PE-NMe2(14:0/24:1(15Z)) => S-Adenosylhomocysteine + PC(14:0/24:1(15Z))
S-Adenosylmethionine + PE(14:1(9Z)/14:1(9Z)) => S-Adenosylhomocysteine + PE-NMe(14:1(9Z)/14:1(9Z))
PE-NMe(14:1(9Z)/14:1(9Z)) + S-Adenosylmethionine => PE-NMe2(14:1(9Z)/14:1(9Z)) + S-Adenosylhomocysteine
S-Adenosylmethionine + PE-NMe2(14:1(9Z)/14:1(9Z)) => S-Adenosylhomocysteine + PC(14:1(9Z)/14:1(9Z))
S-Adenosylmethionine + PE(14:1(9Z)/15:0) => S-Adenosylhomocysteine + PE-NMe(14:1(9Z)/15:0)
PE-NMe(14:1(9Z)/15:0) + S-Adenosylmethionine => PE-NMe2(14:1(9Z)/15:0) + S-Adenosylhomocysteine
S-Adenosylmethionine + PE-NMe2(14:1(9Z)/15:0) => S-Adenosylhomocysteine + PC(14:1(9Z)/15:0)
S-Adenosylmethionine + PE(14:1(9Z)/16:0) => S-Adenosylhomocysteine + PE-NMe(14:1(9Z)/16:0)
PE-NMe(14:1(9Z)/16:0) + S-Adenosylmethionine => PE-NMe2(14:1(9Z)/16:0) + S-Adenosylhomocysteine
S-Adenosylmethionine + PE-NMe2(14:1(9Z)/16:0) => S-Adenosylhomocysteine + PC(14:1(9Z)/16:0)
S-Adenosylmethionine + PE(14:1(9Z)/16:1(9Z)) => S-Adenosylhomocysteine + PE-NMe(14:1(9Z)/16:1(9Z))
PE-NMe(14:1(9Z)/16:1(9Z)) + S-Adenosylmethionine => PE-NMe2(14:1(9Z)/16:1(9Z)) + S-Adenosylhomocysteine
S-Adenosylmethionine + PE-NMe2(14:1(9Z)/16:1(9Z)) => S-Adenosylhomocysteine + PC(14:1(9Z)/16:1(9Z))
S-Adenosylmethionine + PE(14:1(9Z)/18:0) => S-Adenosylhomocysteine + PE-NMe(14:1(9Z)/18:0)
PE-NMe(14:1(9Z)/18:0) + S-Adenosylmethionine => PE-NMe2(14:1(9Z)/18:0) + S-Adenosylhomocysteine
S-Adenosylmethionine + PE-NMe2(14:1(9Z)/18:0) => S-Adenosylhomocysteine + PC(14:1(9Z)/18:0)
S-Adenosylmethionine + PE(14:1(9Z)/18:1(11Z)) => S-Adenosylhomocysteine + PE-NMe(14:1(9Z)/18:1(11Z))
PE-NMe(14:1(9Z)/18:1(11Z)) + S-Adenosylmethionine => PE-NMe2(14:1(9Z)/18:1(11Z)) + S-Adenosylhomocysteine
S-Adenosylmethionine + PE-NMe2(14:1(9Z)/18:1(11Z)) => S-Adenosylhomocysteine + PC(14:1(9Z)/18:1(11Z))
S-Adenosylmethionine + PE(14:1(9Z)/18:1(9Z)) => S-Adenosylhomocysteine + PE-NMe(14:1(9Z)/18:1(9Z))
PE-NMe(14:1(9Z)/18:1(9Z)) + S-Adenosylmethionine => PE-NMe2(14:1(9Z)/18:1(9Z)) + S-Adenosylhomocysteine
S-Adenosylmethionine + PE-NMe2(14:1(9Z)/18:1(9Z)) => S-Adenosylhomocysteine + PC(14:1(9Z)/18:1(9Z))
S-Adenosylmethionine + PE(14:1(9Z)/18:2(9Z,12Z)) => S-Adenosylhomocysteine + PE-NMe(14:1(9Z)/18:2(9Z,12Z))
PE-NMe(14:1(9Z)/18:2(9Z,12Z)) + S-Adenosylmethionine => PE-NMe2(14:1(9Z)/18:2(9Z,12Z)) + S-Adenosylhomocysteine
S-Adenosylmethionine + PE-NMe2(14:1(9Z)/18:2(9Z,12Z)) => S-Adenosylhomocysteine + PC(14:1(9Z)/18:2(9Z,12Z))
S-Adenosylmethionine + PE(14:1(9Z)/18:3(6Z,9Z,12Z)) => S-Adenosylhomocysteine + PE-NMe(14:1(9Z)/18:3(6Z,9Z,12Z))
PE-NMe(14:1(9Z)/18:3(6Z,9Z,12Z)) + S-Adenosylmethionine => PE-NMe2(14:1(9Z)/18:3(6Z,9Z,12Z)) + S-Adenosylhomocysteine
S-Adenosylmethionine + PE-NMe2(14:1(9Z)/18:3(6Z,9Z,12Z)) => S-Adenosylhomocysteine + PC(14:1(9Z)/18:3(6Z,9Z,12Z))
S-Adenosylmethionine + PE(14:1(9Z)/18:3(9Z,12Z,15Z)) => S-Adenosylhomocysteine + PE-NMe(14:1(9Z)/18:3(9Z,12Z,15Z))
PE-NMe(14:1(9Z)/18:3(9Z,12Z,15Z)) + S-Adenosylmethionine => PE-NMe2(14:1(9Z)/18:3(9Z,12Z,15Z)) + S-Adenosylhomocysteine
S-Adenosylmethionine + PE-NMe2(14:1(9Z)/18:3(9Z,12Z,15Z)) => S-Adenosylhomocysteine + PC(14:1(9Z)/18:3(9Z,12Z,15Z))
S-Adenosylmethionine + PE(14:1(9Z)/18:4(6Z,9Z,12Z,15Z)) => S-Adenosylhomocysteine + PE-NMe(14:1(9Z)/18:4(6Z,9Z,12Z,15Z))
PE-NMe(14:1(9Z)/18:4(6Z,9Z,12Z,15Z)) + S-Adenosylmethionine => PE-NMe2(14:1(9Z)/18:4(6Z,9Z,12Z,15Z)) + S-Adenosylhomocysteine
S-Adenosylmethionine + PE-NMe2(14:1(9Z)/18:4(6Z,9Z,12Z,15Z)) => S-Adenosylhomocysteine + PC(14:1(9Z)/18:4(6Z,9Z,12Z,15Z))
S-Adenosylmethionine + PE(14:1(9Z)/20:0) => S-Adenosylhomocysteine + PE-NMe(14:1(9Z)/20:0)
PE-NMe(14:1(9Z)/20:0) + S-Adenosylmethionine => PE-NMe2(14:1(9Z)/20:0) + S-Adenosylhomocysteine
S-Adenosylmethionine + PE-NMe2(14:1(9Z)/20:0) => S-Adenosylhomocysteine + PC(14:1(9Z)/20:0)
S-Adenosylmethionine + PE(14:1(9Z)/20:1(11Z)) => S-Adenosylhomocysteine + PE-NMe(14:1(9Z)/20:1(11Z))
PE-NMe(14:1(9Z)/20:1(11Z)) + S-Adenosylmethionine => PE-NMe2(14:1(9Z)/20:1(11Z)) + S-Adenosylhomocysteine
S-Adenosylmethionine + PE-NMe2(14:1(9Z)/20:1(11Z)) => S-Adenosylhomocysteine + PC(14:1(9Z)/20:1(11Z))
S-Adenosylmethionine + PE(14:1(9Z)/20:2(11Z,14Z)) => S-Adenosylhomocysteine + PE-NMe(14:1(9Z)/20:2(11Z,14Z))
PE-NMe(14:1(9Z)/20:2(11Z,14Z)) + S-Adenosylmethionine => PE-NMe2(14:1(9Z)/20:2(11Z,14Z)) + S-Adenosylhomocysteine
S-Adenosylmethionine + PE-NMe2(14:1(9Z)/20:2(11Z,14Z)) => S-Adenosylhomocysteine + PC(14:1(9Z)/20:2(11Z,14Z))
S-Adenosylmethionine + PE(14:1(9Z)/20:3(5Z,8Z,11Z)) => S-Adenosylhomocysteine + PE-NMe(14:1(9Z)/20:3(5Z,8Z,11Z))
PE-NMe(14:1(9Z)/20:3(5Z,8Z,11Z)) + S-Adenosylmethionine => PE-NMe2(14:1(9Z)/20:3(5Z,8Z,11Z)) + S-Adenosylhomocysteine
S-Adenosylmethionine + PE-NMe2(14:1(9Z)/20:3(5Z,8Z,11Z)) => S-Adenosylhomocysteine + PC(14:1(9Z)/20:3(5Z,8Z,11Z))
S-Adenosylmethionine + PE(14:1(9Z)/20:3(8Z,11Z,14Z)) => S-Adenosylhomocysteine + PE-NMe(14:1(9Z)/20:3(8Z,11Z,14Z))
PE-NMe(14:1(9Z)/20:3(8Z,11Z,14Z)) + S-Adenosylmethionine => PE-NMe2(14:1(9Z)/20:3(8Z,11Z,14Z)) + S-Adenosylhomocysteine
S-Adenosylmethionine + PE-NMe2(14:1(9Z)/20:3(8Z,11Z,14Z)) => S-Adenosylhomocysteine + PC(14:1(9Z)/20:3(8Z,11Z,14Z))
S-Adenosylmethionine + PE(14:1(9Z)/20:4(5Z,8Z,11Z,14Z)) => S-Adenosylhomocysteine + PE-NMe(14:1(9Z)/20:4(5Z,8Z,11Z,14Z))
PE-NMe(14:1(9Z)/20:4(5Z,8Z,11Z,14Z)) + S-Adenosylmethionine => PE-NMe2(14:1(9Z)/20:4(5Z,8Z,11Z,14Z)) + S-Adenosylhomocysteine
S-Adenosylmethionine + PE-NMe2(14:1(9Z)/20:4(5Z,8Z,11Z,14Z)) => S-Adenosylhomocysteine + PC(14:1(9Z)/20:4(5Z,8Z,11Z,14Z))
S-Adenosylmethionine + PE(14:1(9Z)/20:4(8Z,11Z,14Z,17Z)) => S-Adenosylhomocysteine + PE-NMe(14:1(9Z)/20:4(8Z,11Z,14Z,17Z))
PE-NMe(14:1(9Z)/20:4(8Z,11Z,14Z,17Z)) + S-Adenosylmethionine => PE-NMe2(14:1(9Z)/20:4(8Z,11Z,14Z,17Z)) + S-Adenosylhomocysteine
S-Adenosylmethionine + PE-NMe2(14:1(9Z)/20:4(8Z,11Z,14Z,17Z)) => S-Adenosylhomocysteine + PC(14:1(9Z)/20:4(8Z,11Z,14Z,17Z))
S-Adenosylmethionine + PE(14:1(9Z)/20:5(5Z,8Z,11Z,14Z,17Z)) => S-Adenosylhomocysteine + PE-NMe(14:1(9Z)/20:5(5Z,8Z,11Z,14Z,17Z))
PE-NMe(14:1(9Z)/20:5(5Z,8Z,11Z,14Z,17Z)) + S-Adenosylmethionine => PE-NMe2(14:1(9Z)/20:5(5Z,8Z,11Z,14Z,17Z)) + S-Adenosylhomocysteine
S-Adenosylmethionine + PE-NMe2(14:1(9Z)/20:5(5Z,8Z,11Z,14Z,17Z)) => S-Adenosylhomocysteine + PC(14:1(9Z)/20:5(5Z,8Z,11Z,14Z,17Z))
S-Adenosylmethionine + PE(14:1(9Z)/22:0) => S-Adenosylhomocysteine + PE-NMe(14:1(9Z)/22:0)
PE-NMe(14:1(9Z)/22:0) + S-Adenosylmethionine => PE-NMe2(14:1(9Z)/22:0) + S-Adenosylhomocysteine
S-Adenosylmethionine + PE-NMe2(14:1(9Z)/22:0) => S-Adenosylhomocysteine + PC(14:1(9Z)/22:0)
S-Adenosylmethionine + PE(14:1(9Z)/22:1(13Z)) => S-Adenosylhomocysteine + PE-NMe(14:1(9Z)/22:1(13Z))
PE-NMe(14:1(9Z)/22:1(13Z)) + S-Adenosylmethionine => PE-NMe2(14:1(9Z)/22:1(13Z)) + S-Adenosylhomocysteine
S-Adenosylmethionine + PE-NMe2(14:1(9Z)/22:1(13Z)) => S-Adenosylhomocysteine + PC(14:1(9Z)/22:1(13Z))
S-Adenosylmethionine + PE(14:1(9Z)/22:2(13Z,16Z)) => S-Adenosylhomocysteine + PE-NMe(14:1(9Z)/22:2(13Z,16Z))
PE-NMe(14:1(9Z)/22:2(13Z,16Z)) + S-Adenosylmethionine => PE-NMe2(14:1(9Z)/22:2(13Z,16Z)) + S-Adenosylhomocysteine
S-Adenosylmethionine + PE-NMe2(14:1(9Z)/22:2(13Z,16Z)) => S-Adenosylhomocysteine + PC(14:1(9Z)/22:2(13Z,16Z))
S-Adenosylmethionine + PE(14:1(9Z)/22:4(7Z,10Z,13Z,16Z)) => S-Adenosylhomocysteine + PE-NMe(14:1(9Z)/22:4(7Z,10Z,13Z,16Z))
PE-NMe(14:1(9Z)/22:4(7Z,10Z,13Z,16Z)) + S-Adenosylmethionine => PE-NMe2(14:1(9Z)/22:4(7Z,10Z,13Z,16Z)) + S-Adenosylhomocysteine
S-Adenosylmethionine + PE-NMe2(14:1(9Z)/22:4(7Z,10Z,13Z,16Z)) => S-Adenosylhomocysteine + PC(14:1(9Z)/22:4(7Z,10Z,13Z,16Z))
S-Adenosylmethionine + PE(14:1(9Z)/22:5(4Z,7Z,10Z,13Z,16Z)) => S-Adenosylhomocysteine + PE-NMe(14:1(9Z)/22:5(4Z,7Z,10Z,13Z,16Z))
PE-NMe(14:1(9Z)/22:5(4Z,7Z,10Z,13Z,16Z)) + S-Adenosylmethionine => PE-NMe2(14:1(9Z)/22:5(4Z,7Z,10Z,13Z,16Z)) + S-Adenosylhomocysteine
S-Adenosylmethionine + PE-NMe2(14:1(9Z)/22:5(4Z,7Z,10Z,13Z,16Z)) => S-Adenosylhomocysteine + PC(14:1(9Z)/22:5(4Z,7Z,10Z,13Z,16Z))
S-Adenosylmethionine + PE(14:1(9Z)/22:5(7Z,10Z,13Z,16Z,19Z)) => S-Adenosylhomocysteine + PE-NMe(14:1(9Z)/22:5(7Z,10Z,13Z,16Z,19Z))
PE-NMe(14:1(9Z)/22:5(7Z,10Z,13Z,16Z,19Z)) + S-Adenosylmethionine => PE-NMe2(14:1(9Z)/22:5(7Z,10Z,13Z,16Z,19Z)) + S-Adenosylhomocysteine
S-Adenosylmethionine + PE-NMe2(14:1(9Z)/22:5(7Z,10Z,13Z,16Z,19Z)) => S-Adenosylhomocysteine + PC(14:1(9Z)/22:5(7Z,10Z,13Z,16Z,19Z))
S-Adenosylmethionine + PE(14:1(9Z)/22:6(4Z,7Z,10Z,13Z,16Z,19Z)) => S-Adenosylhomocysteine + PE-NMe(14:1(9Z)/22:6(4Z,7Z,10Z,13Z,16Z,19Z))
PE-NMe(14:1(9Z)/22:6(4Z,7Z,10Z,13Z,16Z,19Z)) + S-Adenosylmethionine => PE-NMe2(14:1(9Z)/22:6(4Z,7Z,10Z,13Z,16Z,19Z)) + S-Adenosylhomocysteine
S-Adenosylmethionine + PE-NMe2(14:1(9Z)/22:6(4Z,7Z,10Z,13Z,16Z,19Z)) => S-Adenosylhomocysteine + PC(14:1(9Z)/22:6(4Z,7Z,10Z,13Z,16Z,19Z))
S-Adenosylmethionine + PE(14:1(9Z)/24:0) => S-Adenosylhomocysteine + PE-NMe(14:1(9Z)/24:0)
PE-NMe(14:1(9Z)/24:0) + S-Adenosylmethionine => PE-NMe2(14:1(9Z)/24:0) + S-Adenosylhomocysteine
S-Adenosylmethionine + PE-NMe2(14:1(9Z)/24:0) => S-Adenosylhomocysteine + PC(14:1(9Z)/24:0)
S-Adenosylmethionine + PE(14:1(9Z)/24:1(15Z)) => S-Adenosylhomocysteine + PE-NMe(14:1(9Z)/24:1(15Z))
PE-NMe(14:1(9Z)/24:1(15Z)) + S-Adenosylmethionine => PE-NMe2(14:1(9Z)/24:1(15Z)) + S-Adenosylhomocysteine
S-Adenosylmethionine + PE-NMe2(14:1(9Z)/24:1(15Z)) => S-Adenosylhomocysteine + PC(14:1(9Z)/24:1(15Z))
S-Adenosylmethionine + PE(15:0/15:0) => S-Adenosylhomocysteine + PE-NMe(15:0/15:0)
PE-NMe(15:0/15:0) + S-Adenosylmethionine => PE-NMe2(15:0/15:0) + S-Adenosylhomocysteine
S-Adenosylmethionine + PE-NMe2(15:0/15:0) => S-Adenosylhomocysteine + PC(15:0/15:0)
S-Adenosylmethionine + PE(15:0/16:0) => S-Adenosylhomocysteine + PE-NMe(15:0/16:0)
PE-NMe(15:0/16:0) + S-Adenosylmethionine => PE-NMe2(15:0/16:0) + S-Adenosylhomocysteine
S-Adenosylmethionine + PE-NMe2(15:0/16:0) => S-Adenosylhomocysteine + PC(15:0/16:0)
S-Adenosylmethionine + PE(15:0/16:1(9Z)) => S-Adenosylhomocysteine + PE-NMe(15:0/16:1(9Z))
PE-NMe(15:0/16:1(9Z)) + S-Adenosylmethionine => PE-NMe2(15:0/16:1(9Z)) + S-Adenosylhomocysteine
S-Adenosylmethionine + PE-NMe2(15:0/16:1(9Z)) => S-Adenosylhomocysteine + PC(15:0/16:1(9Z))
S-Adenosylmethionine + PE(15:0/18:0) => S-Adenosylhomocysteine + PE-NMe(15:0/18:0)
PE-NMe(15:0/18:0) + S-Adenosylmethionine => PE-NMe2(15:0/18:0) + S-Adenosylhomocysteine
S-Adenosylmethionine + PE-NMe2(15:0/18:0) => S-Adenosylhomocysteine + PC(15:0/18:0)
S-Adenosylmethionine + PE(15:0/18:1(11Z)) => S-Adenosylhomocysteine + PE-NMe(15:0/18:1(11Z))
PE-NMe(15:0/18:1(11Z)) + S-Adenosylmethionine => PE-NMe2(15:0/18:1(11Z)) + S-Adenosylhomocysteine
S-Adenosylmethionine + PE-NMe2(15:0/18:1(11Z)) => S-Adenosylhomocysteine + PC(15:0/18:1(11Z))
S-Adenosylmethionine + PE(15:0/18:1(9Z)) => S-Adenosylhomocysteine + PE-NMe(15:0/18:1(9Z))
PE-NMe(15:0/18:1(9Z)) + S-Adenosylmethionine => PE-NMe2(15:0/18:1(9Z)) + S-Adenosylhomocysteine
S-Adenosylmethionine + PE-NMe2(15:0/18:1(9Z)) => S-Adenosylhomocysteine + PC(15:0/18:1(9Z))
S-Adenosylmethionine + PE(15:0/18:2(9Z,12Z)) => S-Adenosylhomocysteine + PE-NMe(15:0/18:2(9Z,12Z))
PE-NMe(15:0/18:2(9Z,12Z)) + S-Adenosylmethionine => PE-NMe2(15:0/18:2(9Z,12Z)) + S-Adenosylhomocysteine
S-Adenosylmethionine + PE-NMe2(15:0/18:2(9Z,12Z)) => S-Adenosylhomocysteine + PC(15:0/18:2(9Z,12Z))
S-Adenosylmethionine + PE(15:0/18:3(6Z,9Z,12Z)) => S-Adenosylhomocysteine + PE-NMe(15:0/18:3(6Z,9Z,12Z))
PE-NMe(15:0/18:3(6Z,9Z,12Z)) + S-Adenosylmethionine => PE-NMe2(15:0/18:3(6Z,9Z,12Z)) + S-Adenosylhomocysteine
S-Adenosylmethionine + PE-NMe2(15:0/18:3(6Z,9Z,12Z)) => S-Adenosylhomocysteine + PC(15:0/18:3(6Z,9Z,12Z))
S-Adenosylmethionine + PE(15:0/18:3(9Z,12Z,15Z)) => S-Adenosylhomocysteine + PE-NMe(15:0/18:3(9Z,12Z,15Z))
PE-NMe(15:0/18:3(9Z,12Z,15Z)) + S-Adenosylmethionine => PE-NMe2(15:0/18:3(9Z,12Z,15Z)) + S-Adenosylhomocysteine
S-Adenosylmethionine + PE-NMe2(15:0/18:3(9Z,12Z,15Z)) => S-Adenosylhomocysteine + PC(15:0/18:3(9Z,12Z,15Z))
S-Adenosylmethionine + PE(15:0/18:4(6Z,9Z,12Z,15Z)) => S-Adenosylhomocysteine + PE-NMe(15:0/18:4(6Z,9Z,12Z,15Z))
PE-NMe(15:0/18:4(6Z,9Z,12Z,15Z)) + S-Adenosylmethionine => PE-NMe2(15:0/18:4(6Z,9Z,12Z,15Z)) + S-Adenosylhomocysteine
S-Adenosylmethionine + PE-NMe2(15:0/18:4(6Z,9Z,12Z,15Z)) => S-Adenosylhomocysteine + PC(15:0/18:4(6Z,9Z,12Z,15Z))
S-Adenosylmethionine + PE(15:0/20:0) => S-Adenosylhomocysteine + PE-NMe(15:0/20:0)
PE-NMe(15:0/20:0) + S-Adenosylmethionine => PE-NMe2(15:0/20:0) + S-Adenosylhomocysteine
S-Adenosylmethionine + PE-NMe2(15:0/20:0) => S-Adenosylhomocysteine + PC(15:0/20:0)
S-Adenosylmethionine + PE(15:0/20:1(11Z)) => S-Adenosylhomocysteine + PE-NMe(15:0/20:1(11Z))
PE-NMe(15:0/20:1(11Z)) + S-Adenosylmethionine => PE-NMe2(15:0/20:1(11Z)) + S-Adenosylhomocysteine
S-Adenosylmethionine + PE-NMe2(15:0/20:1(11Z)) => S-Adenosylhomocysteine + PC(15:0/20:1(11Z))
S-Adenosylmethionine + PE(15:0/20:2(11Z,14Z)) => S-Adenosylhomocysteine + PE-NMe(15:0/20:2(11Z,14Z))